One subsystem of AGORA2 Streptococcus agalactiae GB00083, a genome-scale metabolic model of Streptococcus agalactiae GB00083, version 2.01: 5 reactions and 4 genes.

1. UDP-apiose:apigenin 7-O-beta-D-glucoside 2-O-beta-D-apiofuranosyltransferase
   Apigenin 7-O-beta-D-glucoside + UDP-apiose <-> Apigenin 7-O-[beta-D-apiosyl-(1->2)-beta-D-glucoside] + proton + UDP  (cytosol)
   Genes: SAG0307_RS114695

2. Digalacturonate hydrolase
   Digalacturonate + Water <-> 2 D-Galacturonate  (cytosol)
   Genes: SAG0307_RS118735

3. a-galactosidase (melibiose), EC 3.2.1.22
   Water + Melibiose -> D-Galactose + D-glucose  (cytosol)
   Genes: WP_001122132.1 or SAG0307_RS117915
   MetaNetX MNXR93706

4. a-galactosidase (stachyose), EC 3.2.1.22
   Water + Stachyose <-> D-Galactose + Raffinose  (cytosol)
   Genes: WP_001122132.1 or SAG0307_RS117915
   MetaNetX MNXR35877

5. Raffinose galactohydrolase, EC 3.2.1.22
   Water + Raffinose -> D-Galactose + Sucrose  (cytosol)
   Genes: SAG0307_RS117915 or WP_001122132.1
   MetaNetX MNXR32322

Subsystem: Plant polysaccharide degradation